Cardiolipin Biosynthesis CL(a-13:0/i-19:0/i-24:0/i-15:0) (SMP0047827, PW048733)

Organism: Homo sapiens
Category: Disease

Description
Cardiolipin (CL) is an important component of the inner mitochondrial membrane where it constitutes about 20% of the total lipid composition. It is essential for the optimal function of numerous enzymes that are involved in mitochondrial energy metabolism. (Wikipedia) Cardiolipin biosynthesis occurs mainly in the mitochondria, but there also exists an alternative synthesis route for CDP-diacylglycerol that takes place in the endoplasmic reticulum. This second route may supplement this pathway. All membrane-localized enzymes are coloured dark green in the image. First, dihydroxyacetone phosphate (or glycerone phosphate) from glycolysis is used by the cytosolic enzyme glycerol-3-phosphate dehydrogenase [NAD(+)] to synthesize sn-glycerol 3-phosphate. Second, the mitochondrial outer membrane enzyme glycerol-3-phosphate acyltransferase esterifies an acyl-group to the sn-1 position of sn-glycerol 3-phosphate to form 1-acyl-sn-glycerol 3-phosphate (lysophosphatidic acid or LPA). Third, the enzyme 1-acyl-sn-glycerol-3-phosphate acyltransferase converts LPA into phosphatidic acid (PA or 1,2-diacyl-sn-glycerol 3-phosphate) by esterifying an acyl-group to the sn-2 position of the glycerol backbone. PA is then transferred to the inner mitochondrial membrane to continue cardiolipin synthesis. Fourth, magnesium-dependent phosphatidate cytidylyltransferase catalyzes the conversion of PA into CDP-diacylglycerol. Fifth, CDP-diacylglycerol--glycerol-3-phosphate 3-phosphatidyltransferase synthesizes phosphatidylglycerophosphate (PGP). Sixth, phosphatidylglycerophosphatase and protein-tyrosine phosphatase dephosphorylates PGP to form phosphatidylglycerol (PG). Last, cardiolipin synthase catalyzes the synthesis of cardiolipin by transferring a phosphatidyl group from a second CDP-diacylglycerol to PG. It requires a divalent metal cation cofactor. Newly synthesized cardiolipins undergo remodeling, a process carried out by the enzyme tafazzin. A mutated tafazzin gene disrupts this post-synthetic remodeling and causes Barth syndrome (BTHS), an X-linked human disease (PMID: 16973164). BTHS patients seem to lack acyl specificity and consequently, many potential cardiolipin species can exist (PMID: 16226238).

Reactions and transport
1. NADH + Dihydroxyacetone phosphate + Hydrogen Ion => NAD + Glycerol 3-phosphate; enzyme: Glycerol-3-phosphate dehydrogenase [NAD(+)], cytoplasmic (GPD1)
2. Anteisotridecanoyl-CoA + Glycerol 3-phosphate => Coenzyme A + LPA(a-13:0/0:0); enzyme: Glycerol-3-phosphate acyltransferase 1, mitochondrial (GPAM)
3. LPA(a-13:0/0:0) + Isononadecanoyl-CoA => Coenzyme A + PA(a-13:0/i-19:0); enzyme: 1-acyl-sn-glycerol-3-phosphate acyltransferase epsilon (AGPAT5)
4. Cytidine triphosphate + PA(a-13:0/i-19:0) => CDP-DG(a-13:0/i-19:0) + Pyrophosphate; enzyme: Phosphatidate cytidylyltransferase 2 (CDS2); EC 2.7.7.41
5. CDP-DG(a-13:0/i-19:0) + Glycerol 3-phosphate => Cytidine monophosphate + PGP(a-13:0/i-19:0); enzyme: CDP-diacylglycerol--glycerol-3-phosphate 3-phosphatidyltransferase, mitochondrial (PGS1); EC 2.7.8.5
6. Water + PGP(a-13:0/i-19:0) => PG(a-13:0/i-19:0) + Phosphate; enzyme: Phosphatidylglycerophosphatase and protein-tyrosine phosphatase 1 (PTPMT1)
7. PG(a-13:0/i-19:0) + CDP-DG(i-24:0/i-15:0) => Cytidine monophosphate + CL(a-13:0/i-19:0/i-24:0/i-15:0); enzyme: Cardiolipin synthase (CRLS1)

Linked pathways
Glycolysis via Dihydroxyacetone phosphate

Proteins
Phosphatidate cytidylyltransferase 2 (CDS2, O95674); Cardiolipin synthase (CRLS1, Q9UJA2); CDP-diacylglycerol--glycerol-3-phosphate 3-phosphatidyltransferase, mitochondrial (PGS1, Q32NB8); Glycerol-3-phosphate acyltransferase 1, mitochondrial (GPAM, Q9HCL2); Glycerol-3-phosphate dehydrogenase [NAD(+)], cytoplasmic (GPD1, P21695); Phosphatidylglycerophosphatase and protein-tyrosine phosphatase 1 (PTPMT1, Q8WUK0); 1-acyl-sn-glycerol-3-phosphate acyltransferase epsilon (AGPAT5, Q9NUQ2)

Metabolites
Anteisotridecanoyl-CoA; CDP-DG(a-13:0/i-19:0); CDP-DG(i-24:0/i-15:0); CL(a-13:0/i-19:0/i-24:0/i-15:0); Coenzyme A; Cytidine monophosphate; Cytidine triphosphate; Dihydroxyacetone phosphate; Glycerol 3-phosphate; Hydrogen Ion; Isononadecanoyl-CoA; LPA(a-13:0/0:0); NAD; NADH; PA(a-13:0/i-19:0); PG(a-13:0/i-19:0); PGP(a-13:0/i-19:0); Phosphate; Pyrophosphate; Water

References
PMID 16678169, PMID 21173190, PMID 22409430, PMID 18238778, PMID 16460752, PMID 24549054, PMID 7772607, PMID 14702039, PMID 17974005